One subsystem of AGORA2 Salmonella enterica subsp enterica serovar Agona str 51 E 09, a genome-scale metabolic model of Salmonella enterica subsp enterica serovar Agona str 51 E 09, version 2.01: 435 reactions (part 2 of 2).

215. glycerol-3-phosphate transport in via proton symport irreversible, periplasmatic
   Glycerol 3-phosphate [periplasm] + H+ [periplasm] → Glycerol 3-phosphate [cytosol] + H+ [cytosol]

216. Gly-Cys diffusion extracellular to periplasm
   Gly-Cys [extracellular space] ⇌ Gly-Cys [periplasm]

217. Gly-Cys ABC transporter, periplasmatic
   ATP [cytosol] + Gly-Cys [periplasm] + H2O [cytosol] → ADP [cytosol] + Gly-Cys [cytosol] + H+ [cytosol] + phosphate [cytosol]

218. Glycerol diffusion extracellular to periplasm
   Glycerol [extracellular space] ⇌ Glycerol [periplasm]

219. Glycerol Transport via Channel, periplasmatic
   Glycerol [cytosol] ⇌ Glycerol [periplasm]

220. Glycyl-L-glutamine diffusion extracellular to periplasm
   Glycyl-L-glutamine [extracellular space] ⇌ Glycyl-L-glutamine [periplasm]

221. Glycyl-L-glutamine transport via ABC system, periplasmatic
   ATP [cytosol] + Glycyl-L-glutamine [periplasm] + H2O [cytosol] → ADP [cytosol] + Glycyl-L-glutamine [cytosol] + H+ [cytosol] + phosphate [cytosol]

222. Glycyl-L-glutamate diffusion extracellular to periplasm
   Glycyl-L-glutamate [extracellular space] ⇌ Glycyl-L-glutamate [periplasm]

223. Glycyl-L-glutamate transport via ABC system, periplasmatic
   ATP [cytosol] + Glycyl-L-glutamate [periplasm] + H2O [cytosol] → ADP [cytosol] + Glycyl-L-glutamate [cytosol] + H+ [cytosol] + phosphate [cytosol]

224. Glycylleucine diffusion extracellular to periplasm
   Glycylleucine [extracellular space] ⇌ Glycylleucine [periplasm]

225. Transport of Glycylleucine by the Apical Pept1 Amino Acid Transporters, periplasmatic
   Glycylleucine [periplasm] + H+ [periplasm] → Glycylleucine [cytosol] + H+ [cytosol]

226. Glycyl-L-methionine diffusion extracellular to periplasm
   Glycyl-L-methionine [extracellular space] ⇌ Glycyl-L-methionine [periplasm]

227. Glycyl-L-methionine transport via ABC system, periplasmatic
   ATP [cytosol] + Glycyl-L-methionine [periplasm] + H2O [cytosol] → ADP [cytosol] + Glycyl-L-methionine [cytosol] + H+ [cytosol] + phosphate [cytosol]

228. Glycylphenylalanine diffusion extracellular to periplasm
   Glycylphenylalanine [extracellular space] ⇌ Glycylphenylalanine [periplasm]

229. Glycyl-L-phenylalanine transport via ABC system, periplasmatic
   ATP [cytosol] + Glycylphenylalanine [periplasm] + H2O [cytosol] → ADP [cytosol] + Glycylphenylalanine [cytosol] + H+ [cytosol] + phosphate [cytosol]

230. Glycylproline diffusion extracellular to periplasm
   Glycylproline [extracellular space] ⇌ Glycylproline [periplasm]

231. Glycyl-L-proline transport via ABC system, periplasmatic
   ATP [cytosol] + Glycylproline [periplasm] + H2O [cytosol] → ADP [cytosol] + Glycylproline [cytosol] + H+ [cytosol] + phosphate [cytosol]

232. Glycyl-L-tyrosine diffusion extracellular to periplasm
   Glycyl-L-tyrosine [extracellular space] ⇌ Glycyl-L-tyrosine [periplasm]

233. Glycyl-L-tyrosine transport via ABC system, periplasmatic
   ATP [cytosol] + Glycyl-L-tyrosine [periplasm] + H2O [cytosol] → ADP [cytosol] + Glycyl-L-tyrosine [cytosol] + H+ [cytosol] + phosphate [cytosol]

234. Glycine diffusion extracellular to periplasm
   Glycine [extracellular space] ⇌ Glycine [periplasm]

235. Glycine Reversible Transport via Proton Symport, periplasmatic
   Glycine [periplasm] + H+ [periplasm] ⇌ Glycine [cytosol] + H+ [cytosol]

236. Guanosine diffusion extracellular to periplasm
   Guanosine [extracellular space] ⇌ Guanosine [periplasm]

237. Guanosine Transport in via Proton Symport Reversible, periplasmatic
   Guanosine [periplasm] + H+ [periplasm] ⇌ Guanosine [cytosol] + H+ [cytosol]

238. Water diffusion extracellular to periplasm
   H2O [extracellular space] ⇌ H2O [periplasm]

239. H2O Transport via Diffusion, periplasmatic
   H2O [periplasm] ⇌ H2O [cytosol]

240. Hydrogen sulfide diffusion extracellular to periplasm
   Hydrogen sulfide [extracellular space] ⇌ Hydrogen sulfide [periplasm]

241. h2s transport (diffusion), periplasmatic
   Hydrogen sulfide [periplasm] ⇌ Hydrogen sulfide [cytosol]

242. Hexadecanoate (n-C16:0) diffusion extracellular to periplasm
   Hexadecanoate (n-C16:0) [extracellular space] ⇌ Hexadecanoate (n-C16:0) [periplasm]

243. Hexadecanoate transport via proton symport, periplasmatic
   H+ [periplasm] + Hexadecanoate (n-C16:0) [periplasm] → H+ [cytosol] + Hexadecanoate (n-C16:0) [cytosol]

244. Mercury (Hg+2) ABC transporter, periplasmatic
   ATP [cytosol] + H2O [cytosol] + Hg2+ [cytosol] → ADP [cytosol] + H+ [cytosol] + Hg2+ [periplasm] + phosphate [cytosol]

245. Hg2+ diffusion extracellular to periplasm
   Hg2+ [extracellular space] ⇌ Hg2+ [periplasm]

246. L-histidine diffusion extracellular to periplasm
   L-histidine [extracellular space] ⇌ L-histidine [periplasm]

247. Transport of L-Histidine by Y+ Transporter, periplasmatic
   L-histidine [cytosol] ⇌ L-histidine [periplasm]

248. L-histidine transport via ABC system, periplasmatic, EC 3.6.3.21
   ATP [cytosol] + H2O [cytosol] + L-histidine [periplasm] → ADP [cytosol] + H+ [cytosol] + L-histidine [cytosol] + phosphate [cytosol]

249. L histidine transport in via proton symport, periplasmatic
   H+ [periplasm] + L-histidine [periplasm] → H+ [cytosol] + L-histidine [cytosol]

250. Hypoxanthine diffusion extracellular to periplasm
   Hypoxanthine [extracellular space] ⇌ Hypoxanthine [periplasm]

251. Hypoxanthine transport irreversible, periplasmatic
   Hypoxanthine [periplasm] → Hypoxanthine [cytosol]

252. proton diffusion extracellular to periplasm
   H+ [extracellular space] ⇌ H+ [periplasm]

253. L-Idonate diffusion extracellular to periplasm
   L-Idonate [extracellular space] ⇌ L-Idonate [periplasm]

254. L-idonate transport via proton symport, reversible, periplasmatic, EC 3.6.3
   H+ [periplasm] + L-Idonate [periplasm] ⇌ H+ [cytosol] + L-Idonate [cytosol]

255. L-isoleucine diffusion extracellular to periplasm
   L-isoleucine [extracellular space] ⇌ L-isoleucine [periplasm]

256. L-isoleucine transport via ABC system, periplasmatic
   ATP [cytosol] + H2O [cytosol] + L-isoleucine [periplasm] → ADP [cytosol] + H+ [cytosol] + L-isoleucine [cytosol] + phosphate [cytosol]

257. L-isoleucine reversible transport via proton symport, periplasmatic
   H+ [periplasm] + L-isoleucine [periplasm] ⇌ H+ [cytosol] + L-isoleucine [cytosol]

258. myo-inositol diffusion extracellular to periplasm
   myo-inositol [extracellular space] ⇌ myo-inositol [periplasm]

259. Transport of Inositol via Proton Symport, periplasmatic
   H+ [periplasm] + myo-inositol [periplasm] ⇌ H+ [cytosol] + myo-inositol [cytosol]

260. Inosine diffusion extracellular to periplasm
   Inosine [extracellular space] ⇌ Inosine [periplasm]

261. Inosine Transport in via Proton Symport, Reversible, periplasmatic
   H+ [periplasm] + Inosine [periplasm] ⇌ H+ [cytosol] + Inosine [cytosol]

262. Isoniazid diffusion extracellular to periplasm
   Isoniazid [extracellular space] ⇌ Isoniazid [periplasm]

263. Isoniazid permease, periplasmatic
   Isoniazid [periplasm] ⇌ Isoniazid [cytosol]

264. potassium diffusion extracellular to periplasm
   potassium [extracellular space] ⇌ potassium [periplasm]

265. potassium transport via uniport reversible (facilitated diffusion), periplasmatic
   potassium [periplasm] ⇌ potassium [cytosol]

266. potassium proton antiporter irreversible, periplasmatic
   H+ [periplasm] + potassium [cytosol] → H+ [cytosol] + potassium [periplasm]

267. D-lactate diffusion extracellular to periplasm
   D-lactate [extracellular space] ⇌ D-lactate [periplasm]

268. D-Lactate Transport via Proton Symport, periplasmatic
   H+ [periplasm] + D-lactate [periplasm] ⇌ H+ [cytosol] + D-lactate [cytosol]

269. L-lactate diffusion extracellular to periplasm
   L-lactate [extracellular space] ⇌ L-lactate [periplasm]

270. L-Lactate Reversible Transport via Proton Symport, periplasmatic
   H+ [periplasm] + L-lactate [periplasm] ⇌ H+ [cytosol] + L-lactate [cytosol]

271. L-leucine diffusion extracellular to periplasm
   L-leucine [extracellular space] ⇌ L-leucine [periplasm]

272. L-leucine transport via ABC system, periplasmatic
   ATP [cytosol] + H2O [cytosol] + L-leucine [periplasm] → ADP [cytosol] + H+ [cytosol] + L-leucine [cytosol] + phosphate [cytosol]

273. L-leucine reversible transport via proton symport, periplasmatic
   H+ [periplasm] + L-leucine [periplasm] ⇌ H+ [cytosol] + L-leucine [cytosol]

274. Glycodeoxycholic Acid diffusion extracellular to periplasm
   Glycodeoxycholic Acid [extracellular space] ⇌ Glycodeoxycholic Acid [periplasm]

275. Maltohexaose diffusion extracellular to periplasm
   Maltohexaose [extracellular space] ⇌ Maltohexaose [periplasm]

276. maltohexaose transport via ABC system, periplasmatic
   ATP [cytosol] + H2O [cytosol] + Maltohexaose [periplasm] → ADP [cytosol] + H+ [cytosol] + Maltohexaose [cytosol] + phosphate [cytosol]

277. maltotriose diffusion extracellular to periplasm
   maltotriose [extracellular space] ⇌ maltotriose [periplasm]

278. Maltotriose transport via ABC system, periplasmatic, EC 3.6.3
   ATP [cytosol] + H2O [cytosol] + maltotriose [periplasm] → ADP [cytosol] + H+ [cytosol] + maltotriose [cytosol] + phosphate [cytosol]

279. Maltose diffusion extracellular to periplasm
   Maltose [extracellular space] ⇌ Maltose [periplasm]

280. maltose transport via ABC system, periplasmatic, EC 3.6.3.19
   ATP [cytosol] + H2O [cytosol] + Maltose [periplasm] → ADP [cytosol] + H+ [cytosol] + Maltose [cytosol] + phosphate [cytosol]

281. maltose transport via PEP:Pyr PTS, periplasmatic
   Maltose [periplasm] + Phosphoenolpyruvate [cytosol] → Maltose 6-phosphate [cytosol] + Pyruvate [cytosol]

282. (S)-malate(2-) diffusion extracellular to periplasm
   L-malate [extracellular space] ⇌ L-malate [periplasm]

283. na1[c]/malate symporter, periplasmatic
   L-malate [periplasm] + Sodium [periplasm] ⇌ L-malate [cytosol] + Sodium [cytosol]

284. L-malate reversible transport via proton symport, periplasmatic
   H+ [periplasm] + L-malate [periplasm] ⇌ H+ [cytosol] + L-malate [cytosol]

285. Malate transport via proton symport (2 H), periplasmatic
   2 H+ [periplasm] + L-malate [periplasm] → 2 H+ [cytosol] + L-malate [cytosol]

286. D-Mannose 6-phosphate diffusion extracellular to periplasm
   D-Mannose 6-phosphate [extracellular space] ⇌ D-Mannose 6-phosphate [periplasm]

287. Mannose-6-phosphate transport via phosphate antiport, periplasmatic
   D-Mannose 6-phosphate [periplasm] + 2 phosphate [cytosol] → D-Mannose 6-phosphate [cytosol] + 2 phosphate [periplasm]

288. mannotriose (beta-1,4) diffusion extracellular to periplasm
   mannotriose (beta-1,4) [extracellular space] ⇌ mannotriose (beta-1,4) [periplasm]

289. mannotriose transport via ABC transporter, periplasmatic
   ATP [cytosol] + H2O [cytosol] + mannotriose (beta-1,4) [periplasm] → ADP [cytosol] + H+ [cytosol] + mannotriose (beta-1,4) [cytosol] + phosphate [cytosol]

290. D-Mannose diffusion extracellular to periplasm
   D-Mannose [extracellular space] ⇌ D-Mannose [periplasm]

291. mannose transport via ABC transporter, periplasmatic
   ATP [cytosol] + H2O [cytosol] + D-Mannose [periplasm] → ADP [cytosol] + H+ [cytosol] + D-Mannose [cytosol] + phosphate [cytosol]

292. D-mannose transport via PEP:Pyr PTS, periplasmatic
   D-Mannose [periplasm] + Phosphoenolpyruvate [cytosol] → D-Mannose 6-phosphate [cytosol] + Pyruvate [cytosol]

293. Melibiose diffusion extracellular to periplasm
   Melibiose [extracellular space] ⇌ Melibiose [periplasm]

294. melibiose transport via ABC system (import), periplasmatic
   ATP [cytosol] + H2O [cytosol] + Melibiose [periplasm] → ADP [cytosol] + H+ [cytosol] + Melibiose [cytosol] + phosphate [cytosol]

295. Melibiose transport in via symport, reversible, periplasmatic
   H+ [periplasm] + Melibiose [periplasm] ⇌ H+ [cytosol] + Melibiose [cytosol]

296. methanol diffusion extracellular to periplasm
   methanol [extracellular space] ⇌ methanol [periplasm]

297. Methanol Diffusion, periplasmatic
   methanol [periplasm] ⇌ methanol [cytosol]

298. L-methionyl-L-alanine diffusion extracellular to periplasm
   L-methionyl-L-alanine [extracellular space] ⇌ L-methionyl-L-alanine [periplasm]

299. L-methionyl-L-alanine transport via ABC system, periplasmatic
   ATP [cytosol] + H2O [cytosol] + L-methionyl-L-alanine [periplasm] → ADP [cytosol] + H+ [cytosol] + L-methionyl-L-alanine [cytosol] + phosphate [cytosol]

300. L-methionine-R-sulfoxide diffusion extracellular to periplasm
   L-methionine-R-sulfoxide [extracellular space] ⇌ L-methionine-R-sulfoxide [periplasm]

301. L-methionine R-oxide transport via ABC system, periplasmatic
   ATP [cytosol] + H2O [cytosol] + L-methionine-R-sulfoxide [periplasm] → ADP [cytosol] + H+ [cytosol] + L-methionine-R-sulfoxide [cytosol] + phosphate [cytosol]

302. L-Methionine Sulfoxide diffusion extracellular to periplasm
   L-Methionine Sulfoxide [extracellular space] ⇌ L-Methionine Sulfoxide [periplasm]

303. L-methionine S-oxide transport via ABC system, periplasmatic
   ATP [cytosol] + H2O [cytosol] + L-Methionine Sulfoxide [periplasm] → ADP [cytosol] + H+ [cytosol] + L-Methionine Sulfoxide [cytosol] + phosphate [cytosol]

304. D-Methionine diffusion extracellular to periplasm
   D-Methionine [extracellular space] ⇌ D-Methionine [periplasm]

305. D-methionine transport via ABC system, periplasmatic
   ATP [cytosol] + H2O [cytosol] + D-Methionine [periplasm] → ADP [cytosol] + H+ [cytosol] + D-Methionine [cytosol] + phosphate [cytosol]

306. L-methionine diffusion extracellular to periplasm
   L-methionine [extracellular space] ⇌ L-methionine [periplasm]

307. L-methionine transport via ABC system, periplasmatic
   ATP [cytosol] + H2O [cytosol] + L-methionine [periplasm] → ADP [cytosol] + H+ [cytosol] + L-methionine [cytosol] + phosphate [cytosol]

308. magnesium diffusion extracellular to periplasm
   magnesium [extracellular space] ⇌ magnesium [periplasm]

309. magnesium transport via ABC system, periplasmatic
   ATP [cytosol] + H2O [cytosol] + magnesium [periplasm] → ADP [cytosol] + H+ [cytosol] + magnesium [cytosol] + phosphate [cytosol]

310. magnesium transport in/out via permease (no H+), periplasmatic
   magnesium [cytosol] ⇌ magnesium [periplasm]

311. Menaquinone Secretion/ Uptake (Menaquinone 8), periplasmatic
   Menaquinone 8 [cytosol] ⇌ Menaquinone 8 [periplasm]

312. Menaquinone 8 diffusion extracellular to periplasm
   Menaquinone 8 [extracellular space] ⇌ Menaquinone 8 [periplasm]

313. Mn2+ diffusion extracellular to periplasm
   Mn2+ [extracellular space] ⇌ Mn2+ [periplasm]

314. manganese transport via ABC system, periplasmatic
   ATP [cytosol] + H2O [cytosol] + Mn2+ [periplasm] → ADP [cytosol] + H+ [cytosol] + Mn2+ [cytosol] + phosphate [cytosol]

315. manganese transport in via proton symport, periplasmatic
   H+ [periplasm] + Mn2+ [periplasm] → H+ [cytosol] + Mn2+ [cytosol]

316. D-Mannitol diffusion extracellular to periplasm
   D-Mannitol [extracellular space] ⇌ D-Mannitol [periplasm]

317. mannitol transport via PEP:Pyr PTS, periplasmatic
   D-Mannitol [periplasm] + Phosphoenolpyruvate [cytosol] → D-Mannitol 1-phosphate [cytosol] + Pyruvate [cytosol]

318. Sodium diffusion extracellular to periplasm
   Sodium [extracellular space] ⇌ Sodium [periplasm]

319. sodium transport out via proton antiport, periplasmatic
   H+ [periplasm] + Sodium [cytosol] → H+ [cytosol] + Sodium [periplasm]

320. Nitrosochloramphenicol diffusion extracellular to periplasm
   Nitrosochloramphenicol [extracellular space] ⇌ Nitrosochloramphenicol [periplasm]

321. Transport of Ammonium ion, periplasmatic
   Ammonium [periplasm] ⇌ Ammonium [cytosol]

322. Ammonium diffusion extracellular to periplasm
   Ammonium [extracellular space] ⇌ Ammonium [periplasm]

323. nickel diffusion extracellular to periplasm
   nickel [extracellular space] ⇌ nickel [periplasm]

324. nickel transport via ABC system, periplasmatic
   ATP [cytosol] + H2O [cytosol] + nickel [periplasm] → ADP [cytosol] + H+ [cytosol] + nickel [cytosol] + phosphate [cytosol]

325. NMN diffusion extracellular to periplasm
   NMN [extracellular space] ⇌ NMN [periplasm]

326. NMN permease, periplasmatic
   NMN [periplasm] → NMN [cytosol]

327. Nitrite diffusion extracellular to periplasm
   Nitrite [extracellular space] ⇌ Nitrite [periplasm]

328. nitrite transport in via proton symport, irreversible, periplasmatic
   H+ [periplasm] + Nitrite [periplasm] → H+ [cytosol] + Nitrite [cytosol]

329. nitrate transport in via nitrite antiport, periplasmatic
   Nitrite [cytosol] + Nitrate [periplasm] → Nitrite [periplasm] + Nitrate [cytosol]

330. Nitrate diffusion extracellular to periplasm
   Nitrate [extracellular space] ⇌ Nitrate [periplasm]

331. nitrate transport in via proton symport, periplasmatic
   H+ [periplasm] + Nitrate [periplasm] → H+ [cytosol] + Nitrate [cytosol]

332. Nitrazepam, Benzalin, Neozepam diffusion extracellular to periplasm
   Nitrazepam, Benzalin, Neozepam [extracellular space] ⇌ Nitrazepam, Benzalin, Neozepam [periplasm]

333. O2 transport in via diffusion, periplasmatic
   O2 [periplasm] → O2 [cytosol]

334. O2 diffusion extracellular to periplasm
   O2 [extracellular space] ⇌ O2 [periplasm]

335. Oxaloacetate diffusion extracellular to periplasm, EC 5.3.2.2
   Oxaloacetate [extracellular space] ⇌ Oxaloacetate [periplasm]

336. Oxaloacetate transport in via proton symport reversible, periplasmatic
   H+ [periplasm] + Oxaloacetate [periplasm] ⇌ H+ [cytosol] + Oxaloacetate [cytosol]

337. octadecanoate (n-C18:0) diffusion extracellular to periplasm
   octadecanoate (n-C18:0) [extracellular space] ⇌ octadecanoate (n-C18:0) [periplasm]

338. Octadecanoate transport via proton symport, periplasmatic
   H+ [periplasm] + octadecanoate (n-C18:0) [periplasm] → H+ [cytosol] + octadecanoate (n-C18:0) [cytosol]

339. Oxalate secretion by diffusion, periplasmatic
   oxalate(2-) [cytosol] → oxalate(2-) [periplasm]

340. oxalate(2-) diffusion extracellular to periplasm
   oxalate(2-) [extracellular space] ⇌ oxalate(2-) [periplasm]

341. Lead diffusion extracellular to periplasm
   Lead [extracellular space] ⇌ Lead [periplasm]

342. Lead (Pb+2) ABC transporter, periplasmatic
   ATP [cytosol] + H2O [cytosol] + Lead [cytosol] → ADP [cytosol] + H+ [cytosol] + Lead [periplasm] + phosphate [cytosol]

343. p-Cresol diffusion extracellular to periplasm
   p-Cresol [extracellular space] ⇌ p-Cresol [periplasm]

344. p-cresol transport via proton symport, periplasmatic
   H+ [periplasm] + p-Cresol [periplasm] ⇌ H+ [cytosol] + p-Cresol [cytosol]

345. Protoheme diffusion extracellular to periplasm
   Protoheme [extracellular space] ⇌ Protoheme [periplasm]

346. Heme transport via ABC system, periplasmatic
   ATP [cytosol] + H2O [cytosol] + Protoheme [periplasm] → ADP [cytosol] + H+ [cytosol] + Protoheme [cytosol] + phosphate [cytosol]

347. L-phenylalanine diffusion extracellular to periplasm
   L-phenylalanine [extracellular space] ⇌ L-phenylalanine [periplasm]

348. L-phenylalanine transport via proton symport, periplasmatic
   H+ [periplasm] + L-phenylalanine [periplasm] → H+ [cytosol] + L-phenylalanine [cytosol]

349. Transport of L-Phenylalanine  via Diffusion, periplasmatic
   L-phenylalanine [periplasm] ⇌ L-phenylalanine [cytosol]

350. Pimelate diffusion extracellular to periplasm
   Pimelate [extracellular space] ⇌ Pimelate [periplasm]

351. pimelate transport via diffusion, reversible, periplasmatic
   Pimelate [periplasm] ⇌ Pimelate [cytosol]

352. phosphate transport via ABC system, periplasmatic
   ATP [cytosol] + H2O [cytosol] + phosphate [periplasm] → ADP [cytosol] + H+ [cytosol] + 2 phosphate [cytosol]

353. PIt6b irreversible, periplasmatic
   H+ [periplasm] + phosphate [periplasm] → H+ [cytosol] + phosphate [cytosol]

354. PIt7ir, periplasmatic
   3 Sodium [periplasm] + phosphate [periplasm] → 3 Sodium [cytosol] + phosphate [cytosol]

355. hydrogenphosphate diffusion extracellular to periplasm
   phosphate [extracellular space] ⇌ phosphate [periplasm]

356. (R)-Pantothenate diffusion extracellular to periplasm
   (R)-Pantothenate [extracellular space] ⇌ (R)-Pantothenate [periplasm]

357. Pantothenate sodium symporter, periplasmatic
   Sodium [periplasm] + (R)-Pantothenate [periplasm] → Sodium [cytosol] + (R)-Pantothenate [cytosol]

358. Propionate transport via proton symport reversible, periplasmatic
   H+ [cytosol] + Propionate [cytosol] ⇌ H+ [periplasm] + Propionate [periplasm]

359. propionate diffusion extracellular to periplasm
   Propionate [extracellular space] ⇌ Propionate [periplasm]

360. Diphosphate exporter, periplasmatic
   Diphosphate [cytosol] → Diphosphate [periplasm]

361. Diphosphate diffusion extracellular to periplasm
   Diphosphate [extracellular space] ⇌ Diphosphate [periplasm]

362. Phenylpropanoate diffusion extracellular to periplasm
   Phenylpropanoate [extracellular space] ⇌ Phenylpropanoate [periplasm]

363. 3-phenylpropionate transport via proton symport, reversible, periplasmatic
   H+ [periplasm] + Phenylpropanoate [periplasm] ⇌ H+ [cytosol] + Phenylpropanoate [cytosol]

364. L-proline diffusion extracellular to periplasm
   L-proline [extracellular space] ⇌ L-proline [periplasm]

365. Transport of Proline via Pat4, periplasmatic
   L-proline [periplasm] ⇌ L-proline [cytosol]

366. L-proline transport via ABC system, periplasmatic
   ATP [cytosol] + H2O [cytosol] + L-proline [periplasm] → ADP [cytosol] + H+ [cytosol] + phosphate [cytosol] + L-proline [cytosol]

367. L proline transport in via proton symport, periplasmatic
   H+ [periplasm] + L-proline [periplasm] → H+ [cytosol] + L-proline [cytosol]

368. Na+/Proline-L Symporter, periplasmatic
   Sodium [periplasm] + L-proline [periplasm] → Sodium [cytosol] + L-proline [cytosol]

369. Putrescine diffusion extracellular to periplasm
   Putrescine [extracellular space] ⇌ Putrescine [periplasm]

370. Putrescine-ABC transport, periplasmatic, EC 3.6.3.31
   ATP [cytosol] + H2O [cytosol] + Putrescine [periplasm] → ADP [cytosol] + H+ [cytosol] + phosphate [cytosol] + Putrescine [cytosol]

371. putrescine transport in via proton symport, periplasmatic
   H+ [periplasm] + Putrescine [periplasm] → H+ [cytosol] + Putrescine [cytosol]

372. pyruvate diffusion extracellular to periplasm
   Pyruvate [extracellular space] ⇌ Pyruvate [periplasm]

373. D-ribose diffusion extracellular to periplasm
   D-ribose [extracellular space] ⇌ D-ribose [periplasm]

374. D-ribose transport via ABC system, periplasmatic, EC 3.6.3.17
   ATP [cytosol] + H2O [cytosol] + D-ribose [periplasm] → ADP [cytosol] + H+ [cytosol] + phosphate [cytosol] + D-ribose [cytosol]

375. D-ribose transport out via ABC system, periplasmatic
   ATP [cytosol] + H2O [cytosol] + D-ribose [cytosol] → ADP [cytosol] + H+ [cytosol] + phosphate [cytosol] + D-ribose [periplasm]

376. L-Rhamnose diffusion extracellular to periplasm
   L-Rhamnose [extracellular space] ⇌ L-Rhamnose [periplasm]

377. L-rhamnose transport via proton symport, periplasmatic
   H+ [periplasm] + L-Rhamnose [periplasm] ⇌ H+ [cytosol] + L-Rhamnose [cytosol]

378. Salicin diffusion extracellular to periplasm
   Salicin [extracellular space] ⇌ Salicin [periplasm]

379. salicin transport via PEP:Pyr PTS, periplasmatic
   Phosphoenolpyruvate [cytosol] + Salicin [periplasm] → Pyruvate [cytosol] + Salicin 6-phosphate [cytosol]

380. D-glucitol diffusion extracellular to periplasm
   D-glucitol [extracellular space] ⇌ D-glucitol [periplasm]

381. D sorbitol transport via PEPPyr PTS, periplasmatic
   Phosphoenolpyruvate [cytosol] + D-glucitol [periplasm] → Pyruvate [cytosol] + D-Sorbitol 6-phosphate [cytosol]

382. D sorbitol transport in via proton symport, periplasmatic
   H+ [periplasm] + D-glucitol [periplasm] ⇌ H+ [cytosol] + D-glucitol [cytosol]

383. selenite diffusion extracellular to periplasm
   selenite [extracellular space] ⇌ selenite [periplasm]

384. selenate diffusion extracellular to periplasm
   selenate [extracellular space] ⇌ selenate [periplasm]

385. D-serine diffusion extracellular to periplasm
   D-serine [extracellular space] ⇌ D-serine [periplasm]

386. d_Serine transport via proton symport, periplasmatic
   H+ [periplasm] + D-serine [periplasm] ⇌ H+ [cytosol] + D-serine [cytosol]

387. L-serine diffusion extracellular to periplasm
   L-serine [extracellular space] ⇌ L-serine [periplasm]

388. Major Facilitator (Mfs) Tcdb:2.A.18.8.1, periplasmatic
   H+ [periplasm] + L-serine [periplasm] → H+ [cytosol] + L-serine [cytosol]

389. Major Facilitator (Mfs) Tcdb:2.A.1.44.1, periplasmatic
   L-serine [periplasm] ⇌ L-serine [cytosol]

390. Siroheme diffusion extracellular to periplasm
   Siroheme [extracellular space] ⇌ Siroheme [periplasm]

391. Siroheme transport via ABC system, periplasmatic
   ATP [cytosol] + H2O [cytosol] + Siroheme [periplasm] → ADP [cytosol] + H+ [cytosol] + phosphate [cytosol] + Siroheme [cytosol]

392. sulfate diffusion extracellular to periplasm
   sulfate [extracellular space] ⇌ sulfate [periplasm]

393. sulfate transport via ABC system, periplasmatic, EC 3.6.3.25
   ATP [cytosol] + H2O [cytosol] + sulfate [periplasm] → ADP [cytosol] + H+ [cytosol] + phosphate [cytosol] + sulfate [cytosol]

394. Spermidine diffusion extracellular to periplasm
   Spermidine [extracellular space] ⇌ Spermidine [periplasm]

395. spermidine transport via ABC system, periplasmatic, EC 3.6.3.31
   ATP [cytosol] + H2O [cytosol] + Spermidine [periplasm] → ADP [cytosol] + H+ [cytosol] + phosphate [cytosol] + Spermidine [cytosol]

396. Sucrose diffusion extracellular to periplasm
   Sucrose [extracellular space] ⇌ Sucrose [periplasm]

397. sucrose transport via PEP:Pyr PTS, periplasmatic
   Phosphoenolpyruvate [cytosol] + Sucrose [periplasm] → Pyruvate [cytosol] + Sucrose 6-phosphate [cytosol]

398. Taurine diffusion extracellular to periplasm
   Taurine [extracellular space] ⇌ Taurine [periplasm]

399. Taurocholate diffusion extracellular to periplasm
   taurocholate [extracellular space] ⇌ taurocholate [periplasm]

400. taurochenodeoxycholate diffusion extracellular to periplasm
   taurochenodeoxycholate [extracellular space] ⇌ taurochenodeoxycholate [periplasm]

401. Taurodeoxycholic acid diffusion extracellular to periplasm
   Taurodeoxycholic acid [extracellular space] ⇌ Taurodeoxycholic acid [periplasm]

402. Thiamin diffusion extracellular to periplasm
   Thiamin [extracellular space] ⇌ Thiamin [periplasm]

403. thiamine transport via ABC system, periplasmatic
   ATP [cytosol] + H2O [cytosol] + Thiamin [periplasm] → ADP [cytosol] + H+ [cytosol] + phosphate [cytosol] + Thiamin [cytosol]

404. L-threonine diffusion extracellular to periplasm
   L-threonine [extracellular space] ⇌ L-threonine [periplasm]

405. L-threonine reversible transport via proton symport, periplasmatic
   H+ [periplasm] + L-threonine [periplasm] ⇌ H+ [cytosol] + L-threonine [cytosol]

406. Thymidine diffusion extracellular to periplasm
   Thymidine [extracellular space] ⇌ Thymidine [periplasm]

407. Thymidine Transport in via Proton Symport Reversible, periplasmatic
   H+ [periplasm] + Thymidine [periplasm] ⇌ H+ [cytosol] + Thymidine [cytosol]

408. Trimethylamine N-oxide diffusion extracellular to periplasm
   Trimethylamine N-oxide [extracellular space] ⇌ Trimethylamine N-oxide [periplasm]

409. trimethylamine diffusion extracellular to periplasm
   trimethylamine [extracellular space] ⇌ trimethylamine [periplasm]

410. Trehalose diffusion extracellular to periplasm
   Trehalose [extracellular space] ⇌ Trehalose [periplasm]

411. trehalose transport via PEP:Pyr PTS, periplasmatic, EC 2.7.1.69
   Phosphoenolpyruvate [cytosol] + Trehalose [periplasm] → Pyruvate [cytosol] + alpha,alpha-Trehalose 6-phosphate [cytosol]

412. L-tryptophan diffusion extracellular to periplasm
   L-tryptophan [extracellular space] ⇌ L-tryptophan [periplasm]

413. L-tryptophan reversible transport via proton symport, periplasmatic
   H+ [periplasm] + L-tryptophan [periplasm] ⇌ H+ [cytosol] + L-tryptophan [cytosol]

414. thiosulfate(2-) diffusion extracellular to periplasm
   thiosulfate(2-) [extracellular space] ⇌ thiosulfate(2-) [periplasm]

415. thiosulfate transport via ABC system, periplasmatic, EC 3.6.3.25
   ATP [cytosol] + H2O [cytosol] + thiosulfate(2-) [periplasm] → ADP [cytosol] + H+ [cytosol] + phosphate [cytosol] + thiosulfate(2-) [cytosol]

416. tetradecanoate (n-C14:0) diffusion extracellular to periplasm
   tetradecanoate (n-C14:0) [extracellular space] ⇌ tetradecanoate (n-C14:0) [periplasm]

417. Tetradecanoate transport via proton symport, periplasmatic
   H+ [periplasm] + tetradecanoate (n-C14:0) [periplasm] → H+ [cytosol] + tetradecanoate (n-C14:0) [cytosol]

418. L-tyrosine diffusion extracellular to periplasm
   L-tyrosine [extracellular space] ⇌ L-tyrosine [periplasm]

419. L-tyrosine reversible transport via proton symport, periplasmatic
   H+ [periplasm] + L-tyrosine [periplasm] ⇌ H+ [cytosol] + L-tyrosine [cytosol]

420. uracil diffusion extracellular to periplasm
   uracil [extracellular space] ⇌ uracil [periplasm]

421. uracil transport in via proton symport, periplasmatic
   H+ [periplasm] + uracil [periplasm] → H+ [cytosol] + uracil [cytosol]

422. Uridine diffusion extracellular to periplasm
   Uridine [extracellular space] ⇌ Uridine [periplasm]

423. Uridine Transport in via Proton Symport Reversible, periplasmatic
   H+ [periplasm] + Uridine [periplasm] ⇌ H+ [cytosol] + Uridine [cytosol]

424. L-valine diffusion extracellular to periplasm
   L-valine [extracellular space] ⇌ L-valine [periplasm]

425. L-valine transport via ABC system, periplasmatic
   ATP [cytosol] + H2O [cytosol] + L-valine [periplasm] → ADP [cytosol] + H+ [cytosol] + phosphate [cytosol] + L-valine [cytosol]

426. L-valine reversible transport via proton symport, periplasmatic
   H+ [periplasm] + L-valine [periplasm] ⇌ H+ [cytosol] + L-valine [cytosol]

427. Xanthine diffusion extracellular to periplasm
   Xanthine [extracellular space] ⇌ Xanthine [periplasm]

428. xanthine transport in via proton symport, periplasmatic
   H+ [periplasm] + Xanthine [periplasm] → H+ [cytosol] + Xanthine [cytosol]

429. xanthosine diffusion extracellular to periplasm
   xanthosine [extracellular space] ⇌ xanthosine [periplasm]

430. Xanthosine transport via proton symport (periplasm), periplasmatic
   H+ [periplasm] + xanthosine [periplasm] ⇌ H+ [cytosol] + xanthosine [cytosol]

431. aldehydo-D-xylose diffusion extracellular to periplasm
   aldehydo-D-xylose [extracellular space] ⇌ aldehydo-D-xylose [periplasm]

432. D-xylose transport via ABC system, periplasmatic
   ATP [cytosol] + H2O [cytosol] + aldehydo-D-xylose [periplasm] → ADP [cytosol] + H+ [cytosol] + phosphate [cytosol] + aldehydo-D-xylose [cytosol]

433. D-Xylose Reversible Transport, periplasmatic
   aldehydo-D-xylose [periplasm] ⇌ aldehydo-D-xylose [cytosol]

434. Zinc diffusion extracellular to periplasm
   Zinc [extracellular space] ⇌ Zinc [periplasm]

435. zinc transport via ABC system, periplasmatic, EC 3.6.3.5
   ATP [cytosol] + H2O [cytosol] + Zinc [periplasm] → ADP [cytosol] + H+ [cytosol] + phosphate [cytosol] + Zinc [cytosol]

Subsystem: Transport, periplasmatic